Terpenoid backbone biosynthesis in Escherichia coli TW10509
Subsystem of AGORA2 Escherichia coli TW10509, a genome-scale metabolic model of Escherichia coli TW10509, version 2.01. It holds 16 reactions and 9 genes.

1. 1-deoxy-D-xylulose 5-phosphate synthase, EC 4.1.3.37
   Glyceraldehyde 3-phosphate + H+ + Pyruvate -> CO2 + 1-deoxy-D-xylulose 5-phosphate  (cytosol)
   Genes: 656449.3.3186.peg

2. 1-deoxy-D-xylulose reductoisomerase, reversible, EC 1.1.1.267
   1-deoxy-D-xylulose 5-phosphate + H+ + NADPH <-> 2-C-methyl-D-erythritol 4-phosphate + NADP+  (cytosol)
   Genes: ERFG_RS08410

3. 2-C-methyl-D-erythritol 4-phosphate cytidylyltransferase, EC 2.7.7.60
   2-C-methyl-D-erythritol 4-phosphate + CTP + H+ -> 4-(cytidine 5-diphospho)-2-C-methyl-D-erythritol + Diphosphate  (cytosol)
   Genes: ERFG_RS21685

4. 4-(cytidine 5-diphospho)-2-C-methyl-D-erythritol kinase, EC 2.7.1.148
   4-(cytidine 5-diphospho)-2-C-methyl-D-erythritol + ATP -> 2-phospho-4-(cytidine 5-diphospho)-2-C-methyl-D-erythritol + ADP + H+  (cytosol)
   Genes: ERFG_RS13625

5. 2-C-methyl-D-erythritol 2,4-cyclodiphosphate synthase, EC 4.6.1.12
   2-phospho-4-(cytidine 5-diphospho)-2-C-methyl-D-erythritol -> 2-C-methyl-D-erythritol 2,4-cyclodiphosphate + CMP  (cytosol)
   Genes: ERFG_RS21680

6. 2C-methyl-D-erythritol 2,4 cyclodiphosphate dehydratase, EC 1.17.7.1
   2-C-methyl-D-erythritol 2,4-cyclodiphosphate + NADH -> 1-hydroxy-2-methyl-2-(E)-butenyl 4-diphosphate + H2O + NAD+  (cytosol)
   Genes: ERFG_RS20440

7. 1-hydroxy-2-methyl-2-(E)-butenyl 4-diphosphate reductase (dmpp), EC 1.17.1.2
   1-hydroxy-2-methyl-2-(E)-butenyl 4-diphosphate + H+ + NADH -> Dimethylallyl diphosphate + H2O + NAD+  (cytosol)
   Genes: ERFG_RS07705

8. 4-hydroxy-3-methylbut-2-enyl diphosphate reductase (NADP), reversible, EC 1.17.1.2
   1-hydroxy-2-methyl-2-(E)-butenyl 4-diphosphate + H+ + NADPH <-> Dimethylallyl diphosphate + H2O + NADP+  (cytosol)
   Genes: ERFG_RS07705

9. 1-hydroxy-2-methyl-2-(E)-butenyl 4-diphosphate reductase (ipdp), EC 1.17.1.2
   1-hydroxy-2-methyl-2-(E)-butenyl 4-diphosphate + H+ + NADH -> H2O + Isopentenyl diphosphate + NAD+  (cytosol)
   Genes: ERFG_RS07705

10. geranylgeranyltranstransferase, EC 2.5.1.81
   2-trans,6-trans,10-trans-geranylgeranyl diphosphate(3-) + Isopentenyl diphosphate -> all-trans-Pentaprenyl diphosphate + Diphosphate  (cytosol)
   Genes: ERFG_RS24015

11. trans-pentaprenyltranstransferase, EC 2.5.1.90
   Isopentenyl diphosphate + all-trans-Pentaprenyl diphosphate -> all-trans-Hexaprenyl diphosphate + Diphosphate  (cytosol)
   Genes: ERFG_RS24015

12. trans-hexaprenyltranstransferase, EC 2.5.1.30
   all-trans-Hexaprenyl diphosphate + Isopentenyl diphosphate -> all-trans-Heptaprenyl diphosphate + Diphosphate  (cytosol)
   Genes: ERFG_RS24015

13. all-trans-Heptaprenyltransferase, EC 2.5.1.90
   all-trans-Heptaprenyl diphosphate + Isopentenyl diphosphate -> all-trans-Octaprenyl diphosphate + Diphosphate  (cytosol)
   Genes: ERFG_RS24015

14. prenyl transferase, EC 2.5.1.30
   Farnesyl diphosphate + 4 Isopentenyl diphosphate -> all-trans-Heptaprenyl diphosphate + 4 Diphosphate  (cytosol)

15. isopentenyl-diphosphateNAD(P)+ oxidoreductase, EC 1.17.1.2
   1-hydroxy-2-methyl-2-(E)-butenyl 4-diphosphate + H+ + NADPH -> H2O + Isopentenyl diphosphate + NADP+  (cytosol)
   Genes: ERFG_RS07705

16. solanesyl-diphosphate:4-hydroxybenzoate nonaprenyltransferase
   4-hydroxybenzoate + all-trans-Nonaprenyl diphosphate; solanesyl diphosphate <-> Nonaprenyl-4-hydroxybenzoate + Diphosphate  (cytosol)
   Genes: ERFG_RS05775